Fatty acid oxidation in Streptococcus agalactiae MRI Z1 023
Subsystem of AGORA2 Streptococcus agalactiae MRI Z1 023, a genome-scale metabolic model of Streptococcus agalactiae MRI Z1 023, version 2.01. It holds 11 reactions and 11 genes.

reaction | equation | compartment | EC | gene rule | PMID
acetyl-CoA C-acyltransferase (butanoyl-CoA) (r) | Acetyl-CoA + Butanoyl-CoA <=> 3-Oxohexanoyl-CoA + CoA | cytosol | 2.3.1.16 | SAG0141_RS111490 or (SAG0141_RS111490 or WP_017647069.1) | -
acetyl-CoA C-acyltransferase (hexanoyl-CoA) (r) | Acetyl-CoA + Hexanoyl-CoA (n-C6:0CoA) <=> 3-Oxooctanoyl-CoA + CoA | cytosol | 2.3.1.16 | SAG0141_RS111490 | -
acetyl-CoA C-acyltransferase (octanoyl-CoA) (r) | Acetyl-CoA + Octanoyl-CoA (n-C8:0CoA) <=> 3-Oxodecanoyl-CoA + CoA | cytosol | 2.3.1.16 | SAG0141_RS111490 | -
acetyl-CoA C-acyltransferase (decanoyl-CoA) (r) | Acetyl-CoA + Decanoyl-CoA (n-C10:0CoA) <=> 3-Oxododecanoyl-CoA + CoA | cytosol | 2.3.1.16 | SAG0141_RS111490 | -
acetyl-CoA C-acyltransferase (dodecanoyl-CoA) (r) | Acetyl-CoA + Dodecanoyl-CoA (n-C12:0CoA) <=> 3-Oxotetradecanoyl-CoA + CoA | cytosol | 2.3.1.16 | SAG0141_RS111490 | -
acetyl-CoA C-acyltransferase (tetradecanoyl-CoA) (r) | Acetyl-CoA + Tetradecanoyl-CoA (n-C14:0CoA) <=> 3-oxopalmitoyl-CoA(4-) + CoA | cytosol | 2.3.1.16 | SAG0141_RS111490 | -
Acetyl Coenzyme A Acp Transacylase | acyl carrier protein + Acetyl-CoA <=> Acetyl-ACP + CoA | cytosol | 2.3.1.38 | (SAG0141_RS112185 or SAG0141_RS114370) and SAG0141_RS114395 | -
(3S)-3-Hydroxyacyl-CoA:NAD+ oxidoreductase | (S)-3-Hydroxyacyl-CoA + NAD+ <=> 3-Oxoacyl-CoA + H+ + NADH | cytosol | - | SAG0141_RS115680 | -
(S)-3-Hydroxybutanoyl-CoA:NADP+ oxidoreductase | 3-Hydroxybutanoyl-CoA + NADP+ <=> Acetoacetyl-CoA + 2 H+ + NADPH | cytosol | - | WP_000153120.1 or SAG0141_RS115680 | -
Malonyl Coenzyme A-Acp Transacylase | acyl carrier protein + Malonyl-CoA <=> CoA + Malonyl-[acyl-carrier protein] | cytosol | 2.3.1.85 | WP_001044784.1 or SAG0141_RS114380 | -
Palmitoyl-CoA:retinol O-acyltransferase | O2 + Palmitoyl-CoA (n-C16:0CoA) + All-trans-Retinol => Retinyl Palmitate + CoA + H2O | cytosol | - | SAG0141_RS115295 or WP_032455489.1 | -

Genes: SAG0141_RS111490, WP_017647069.1, SAG0141_RS112185, SAG0141_RS114370, SAG0141_RS114395, SAG0141_RS115680, WP_000153120.1, WP_001044784.1, SAG0141_RS114380, SAG0141_RS115295, WP_032455489.1